Fatty acid elongation in Thermosynechococcus elongatus (strain BP-1)
Subsystem of Path2Models BMID000000140975, a genome-scale metabolic model of Thermosynechococcus elongatus (strain BP-1). It holds 1 reaction and 1 gene.
The model assigns no subsystems; reactions are grouped by the KEGG pathway of their KEGG reaction, so a group may be only a fragment of its pathway. Arrows are two-way because the pipeline did not curate directions.

- H2O + palmitoyl-CoA <=> H(+) + palmitate + CoA in the intracellular. Palmitoyl-CoA hydrolase (EC 3.1.2.2, 3.1.2.22), encoded by tll1301.